One subsystem of 2702.269 (emmamglass/bacterialvaginosis_interactions), a genome-scale metabolic model of Gardnerella vaginalis: 14 reactions and 12 genes.
The model file names no subsystems; reactions are grouped by the subsystem or pathway that their identifiers have in BiGG, VMH, KEGG or MetaCyc, so a group may be only a fragment of its pathway.
Identifiers like nsh:GXM_10276 are KEGG genes, often of other species, which seem to stand in for this genome's matching genes.

1. Ornithine Decarboxylase, EC 4.1.1.17
   Ornithine + H+ => Putrescine + CO2  (cytosol)
   Genes: nsh:GXM_10276

2. Acetyl-Coa:Putrescine N-Acetyltransferase, EC 2.3.1.57
   Acetyl-CoA + Putrescine => N-Acetylputrescine + CoA + H+  (cytosol)
   Genes: frf:LO80_03075

3. 4-Guanidinobutanamide amidohydrolase, EC 3.5.1.4
   4-Guanidinobutanamide + H2O => 4-Guanidinobutanoate + NH3  (cytosol)
   Genes: vei:Veis_0353 or lagg:B0E33_10030

4. L-erythro-4-Hydroxyglutamate:2-oxoglutarate aminotransferase, EC 2.6.1.1, 2.6.1.23
   (2S,4R)-2-amino-4-hydroxypentanedioate + 2-Oxoglutarate <=> (2R)-2-hydroxy-4-oxopentanedioate + L-Glutamate  (cytosol)
   Genes: gvg:HMPREF0421_20325

5. Amino-Acid N-Acetyltransferase, EC 2.3.1.1
   Acetyl-CoA + L-Glutamate => N-Acetyl-L-glutamate + CoA + H+  (cytosol)
   Genes: cig:E7741_00380

6. ATP-L-glutamate 5-phosphotransferase, EC 2.7.2.11
   ATP + L-Glutamate <=> L-Glutamyl 5-phosphate + ADP  (cytosol)
   Genes: gvg:HMPREF0421_20324

7. Glutamate-5-Semialdehyde Dehydrogenase, Glyoxysome, EC 1.2.1.41
   NADPH + H+ + L-Glutamyl 5-phosphate => L-Glutamate5-semialdehyde + NADP + Phosphate  (cytosol)
   Genes: gvg:HMPREF0421_20864

8. rxn05124, EC 1.4.3.-, 1.4.3.M3
   gamma-L-Glutamylputrescine + H2O + O2 => gamma-glutamyl-gamma-butyraldehyde + H2O2 + NH3  (cytosol)
   Genes: bac:BamMC406_5161

9. HPROa, EC 1.5.1.2
   trans-4-Hydroxy-L-proline + NAD <=> 3-Hydroxy-L-1-pyrroline-5-carboxylate + NADH + 2 H+  (cytosol)
   Genes: gvg:HMPREF0421_20704

10. L-hydroxyproline dehydrogenase (NADP), EC 1.5.1.2
   NADP + trans-4-Hydroxy-L-proline <=> NADPH + 2 H+ + 3-Hydroxy-L-1-pyrroline-5-carboxylate  (cytosol)
   Genes: gvg:HMPREF0421_20704

11. L-Ornithine Ammonia-Lyase (Cyclizing; L-Proline-Forming), EC 4.3.1.12
   Ornithine => L-Proline + NH3  (cytosol)
   Genes: car:cauri_1343

12. Proline Racemase, EC 5.1.1.4
   L-Proline => D-Proline  (cytosol)
   Genes: hdi:HDIA_0807

13. 1-pyrroline-5-carboxylate reductase, EC 1.5.1.2
   NADP + L-Proline <=> 1-Pyrroline-5-carboxylate + NADPH + 2 H+  (cytosol)
   Genes: gvg:HMPREF0421_20704

14. 1-pyrroline-5-carboxylate reductase, EC 1.5.1.2
   NAD + L-Proline <=> NADH + 2 H+ + 1-Pyrroline-5-carboxylate  (cytosol)
   Genes: gvg:HMPREF0421_20704

Genes: nsh:GXM_10276, hdi:HDIA_0807, vei:Veis_0353, lagg:B0E33_10030, gvg:HMPREF0421_20325, frf:LO80_03075, bac:BamMC406_5161, cig:E7741_00380, gvg:HMPREF0421_20324, gvg:HMPREF0421_20704, gvg:HMPREF0421_20864, car:cauri_1343

Subsystem: Arginine and proline metabolism